Glycerophospholipid metabolism in Salmonella enterica subsp enterica serovar Enteritidis str SE8a (part 1 of 2)
Subsystem of AGORA2 Salmonella enterica subsp enterica serovar Enteritidis str SE8a, a genome-scale metabolic model of Salmonella enterica subsp enterica serovar Enteritidis str SE8a, version 2.01. It holds 203 reactions and 68 genes.

reaction | equation | compartment | EC | gene rule | PMID
AAGCPT: CDPcholine:1-alkenyl-2-acylglycerol cholinephosphotransferase | 1-Alkenyl-2-acylglycerol + CDPcholine <=> Choline plasmalogen + CMP + H+ | cytosol | - | WP_000039997.1 | -
AGPAT: Acetyl-CoA:1-alkyl-sn-glycero-3-phosphate 2-O-acetyltransferase | 1-alkyl-sn-glycerol 3-phosphate(1-) + Acetyl-CoA + H+ <=> 2-Acetyl-1-alkyl-sn-glycero-3-phosphate + CoA | cytosol | - | SEE8A_RS44240 or WP_001263889.1 | -
AIHPDCOATA: 14-methyl-hexa-decanoyl-ACP[acyl-carrier-protein] transferase | 14-methyl-hexa-decanoyl-ACP + CoA <=> acyl carrier protein + fa12coa,Anteiso-C17:0 CoA Anteisoheptadecanoyl-CoA | cytosol | 2.3.1.180 | WP_000191342.1 or SEE8A_RS31755 | -
2MBCOATA: 2-methylbutanoyl-CoA[acyl-carrier-protein] transferase | 2-methylbutanoyl-CoA(4-) + acyl carrier protein <=> 2-methylbutanoyl-ACP,2-methylbutyryl-ACP + CoA | cytosol | 2.3.1.180 | WP_000191342.1 or SEE8A_RS31755 | -
AIPDCOATA: 12-methyl-tetra-decanoyl-ACP[acyl-carrier-protein] transferase | 12-methyl-tetra-decanoyl-ACP + CoA <=> acyl carrier protein + fa4coa,Anteiso-C15:0 CoA Anteisopentadecanoyl-CoA | cytosol | 2.3.1.180 | WP_000191342.1 or SEE8A_RS31755 | -
IBCOATA: 2-methylpropionyl-CoA[acyl-carrier-protein] transferase | acyl carrier protein + isobutyryl-CoA(4-) <=> 2-methylpropionyl-ACP,isobutyryl-ACP + CoA | cytosol | 2.3.1.180 | SEE8A_RS31755 or WP_000191342.1 | -
IHDCOATA: 14-methyl-pentadecanoyl-ACP[acyl-carrier-protein] transferase | 14-methyl-pentadecanoyl-ACP + CoA <=> acyl carrier protein + fa6coa,Iso-C16:0 CoA Isohexadecanoyl-CoA | cytosol | 2.3.1.180 | SEE8A_RS31755 or WP_000191342.1 | -
IHPDCOATA: 15-methyl-hexa-decanoyl-ACP[acyl-carrier-protein] transferase | 15-methyl-hexa-decanoyl-ACP + CoA <=> acyl carrier protein + fa11coa, Iso-C17:0 CoA Isoheptadecanoyl-CoA | cytosol | 2.3.1.180 | WP_000191342.1 or SEE8A_RS31755 | -
IPDCOATA: 13-methyl-tetra-decanoyl-ACP[acyl-carrier-protein] transferase | 13-methyl-tetra-decanoyl-ACP + CoA <=> acyl carrier protein + fa3coa,Iso-C15:0 CoA Isopentadecanoyl-CoA | cytosol | 2.3.1.180 | WP_000191342.1 or SEE8A_RS31755 | -
ITDCOATA: 12-methyl-tridecanoyl-ACP[acyl-carrier-protein] transferase | 12-methyl-tridecanoyl-ACP + CoA <=> acyl carrier protein + fa1coa,Iso-C14:0 CoA Isotetradecanoyl-CoA | cytosol | 2.3.1.180 | WP_000191342.1 or SEE8A_RS31755 | -
IVCOATA: 3-methylbutanoyl-CoA[acyl-carrier-protein] transferase | acyl carrier protein + Isovaleryl-CoA <=> 3-methylbutanoyl-ACP,isovaleryl-ACP + CoA | cytosol | 2.3.1.180 | SEE8A_RS31755 or WP_000191342.1 | -
PMTCOATA: hexadecanoyl-ACP[acyl-carrier-protein] transferase | CoA + Palmitoyl-ACP (n-C16:0ACP) <=> acyl carrier protein + Palmitoyl-CoA (n-C16:0CoA) | cytosol | 2.3.1.180 | WP_000191342.1 or SEE8A_RS31755 | -
STCOATA: stearyl-ACP[acyl-carrier-protein] transferase | CoA + Octadecanoyl-ACP (n-C18:0ACP) <=> acyl carrier protein + Stearoyl-CoA (n-C18:0CoA) | cytosol | 2.3.1.180 | WP_000191342.1 or SEE8A_RS31755 | -
TDCOATA: tetradecanoyl-ACP[acyl-carrier-protein] transferase | CoA + Myristoyl-ACP (n-C14:0ACP) <=> acyl carrier protein + Tetradecanoyl-CoA (n-C14:0CoA) | cytosol | 2.3.1.180 | WP_000191342.1 or SEE8A_RS31755 | -
ACOAAGPAT140: myristoyl-1-acylglycerol-3-phosphate O-acyltransferase | 1-tetradecanoyl-sn-glycerol 3-phosphate + Tetradecanoyl-CoA (n-C14:0CoA) => CoA + 1,2-ditetradecanoyl-sn-glycerol 3-phosphate | cytosol | 2.3.1.51 | SEE8A_RS33695 or WP_000965730.1 | -
DASYN140: CDP-diacylglycerol synthetase (n-C14:0) | CTP + H+ + 1,2-ditetradecanoyl-sn-glycerol 3-phosphate => CDP-1,2-ditetradecanoylglycerol + Diphosphate | cytosol | 2.7.7.41 | WP_000922422.1 or SEE8A_RS35580 | -
CDAPPA140: CDP-Diacylglycerol pyrophostatase (n-C14:0) | CDP-1,2-ditetradecanoylglycerol + H2O => CMP + 2 H+ + 1,2-ditetradecanoyl-sn-glycerol 3-phosphate | cytosol | 3.6.1.26 | WP_000750762.1 or SEE8A_RS34310 | -
PGSA140: Phosphatidylglycerol synthase (n-C14:0) | CDP-1,2-ditetradecanoylglycerol + Glycerol 3-phosphate => CMP + H+ + Phosphatidylglycerophosphate (ditetradecanoyl, n-C14:0) | cytosol | 2.7.8.5 | SEE8A_RS30680 or WP_001160192.1 | -
PGPP140: phosphatidylglycerol phosphate phosphatase (n-C14:0) | H2O + Phosphatidylglycerophosphate (ditetradecanoyl, n-C14:0) => Phosphatidylglycerol (ditetradecanoyl, n-C14:0) + phosphate | cytosol | 3.1.3.27 | (SEE8A_RS31345 or WP_000154063.1) or (SEE8A_RS41640 or WP_000948651.1) | -
CLPNS140: myristoyl-cardiolipin synthase | 2 Phosphatidylglycerol (ditetradecanoyl, n-C14:0) <=> cardiolipin (tetratetradecanoyl, n-C14:0) + Glycerol | cytosol | 2.7.8.- | SEE8A_RS46265 or SEE8A_RS41495 | -
CLPNS160: palmitoyl-cardiolipin synthase | 2 Phosphatidylglycerol (dihexadecanoyl, n-C16:0) <=> cardiolipin (tetrahexadecanoyl, n-C16:0) + Glycerol | cytosol | 2.7.8.- | SEE8A_RS41495 or SEE8A_RS46265 | -
CLPNS180: stearoyl-cardiolipin synthase | 2 Phosphatidylglycerol (dioctadecanoyl, n-C18:0) <=> cardiolipin (tetraoctadecanoyl, n-C18:0) + Glycerol | cytosol | 2.7.8.- | SEE8A_RS46265 or SEE8A_RS41495 | -
CLPNSAI15: anteisopentadecanoyl-cardiolipin synthase | 2 Phosphatidylglycerol (12-methyl-tetradecanoyl, anteiso-C15) <=> cardiolipin (12-methyl-tetradecanoyl, anteiso-C15) + Glycerol | cytosol | 2.7.8.- | SEE8A_RS41495 or SEE8A_RS46265 | -
CLPNSAI17: anteisoheptadecanoyl-cardiolipin synthase | 2 Phosphatidylglycerol (14-methyl-hexadecanoyl, anteiso-C17) <=> cardiolipin (14-methyl-hexadecanoyl, anteiso-C17) + Glycerol | cytosol | 2.7.8.- | SEE8A_RS41495 or SEE8A_RS46265 | -
CLPNSI14: isotetradecanoyl-cardiolipin synthase | 2 Phosphatidylglycerol (12-methyltridecanoyl, iso-C14) <=> cardiolipin (12-methyl-tridecanoyl, iso-C14) + Glycerol | cytosol | 2.7.8.- | SEE8A_RS46265 or SEE8A_RS41495 | -
CLPNSI15: isopentadecanoyl-cardiolipin synthase | 2 Phosphatidylglycerol (13-methyltetradecanoyl, iso-C15) <=> cardiolipin (13-methyl-tetradecanoyl, iso-C15) + Glycerol | cytosol | 2.7.8.- | SEE8A_RS41495 or SEE8A_RS46265 | -
CLPNSI16: isohexadecanoyl-cardiolipin synthase | 2 Phosphatidylglycerol (14-methylpentadecanoyl, iso-C16) <=> cardiolipin (14-methyl-pentadecanoyl, iso-C16) + Glycerol | cytosol | 2.7.8.- | SEE8A_RS41495 or SEE8A_RS46265 | -
CLPNSI17: isoheptadecanoyl-cardiolipin synthase | 2 Phosphatidylglycerol (15-methyl-hexadecanoyl, iso-C17) <=> cardiolipin (15-methyl-hexadecanoyl, iso-C17) + Glycerol | cytosol | 2.7.8.- | SEE8A_RS46265 or SEE8A_RS41495 | -
GLYCDx: Glycerol dehydrogenase | Glycerol + NAD+ => glycerone + H+ + NADH | cytosol | 1.1.1.6 | (WP_000258844.1 or SEE8A_RS45495 or WP_000374031.1 or SEE8A_RS34540 or SEE8A_RS28850) or (SEE8A_RS28850 or SEE8A_RS34540 or WP_000258844.1 or WP_000374031.1 or SEE8A_RS45495) | -
GLYK: Glycerol Kinase | ATP + Glycerol => ADP + Glycerol 3-phosphate + H+ | cytosol | 2.7.1.30 | WP_000136809.1 or SEE8A_RS34415 | -
G3PAT120: glycerol-3-phosphate acyltransferase (C12:0) | Dodecanoyl-ACP (n-C12:0ACP) + Glycerol 3-phosphate => 1-acyl-sn-glycerol 3-phosphate(2-) + acyl carrier protein | cytosol | 2.3.1.15 | (SEE8A_RS29390 or WP_001272784.1) or (SEE8A_RS33860 and SEE8A_RS31745) | -
AGPAT120: 1-tetradecanoyl-sn-glycerol 3-phosphate O-acyltransferase (n-C12:0) | 1-acyl-sn-glycerol 3-phosphate(2-) + Dodecanoyl-ACP (n-C12:0ACP) => acyl carrier protein + 1,2-didodecanoyl-sn-glycerol 3-phosphate | cytosol | 2.3.1.51 | SEE8A_RS33695 or WP_000965730.1 | -
DASYN120: CDP-diacylglycerol synthetase (n-C12:0) | CTP + H+ + 1,2-didodecanoyl-sn-glycerol 3-phosphate => CDP-1,2-didodecanoylglycerol + Diphosphate | cytosol | 2.7.7.41 | SEE8A_RS35580 or WP_000922422.1 | -
CDAPPA120: CDP-Diacylglycerol pyrophostatase (n-C12:0) | CDP-1,2-didodecanoylglycerol + H2O => CMP + 2 H+ + 1,2-didodecanoyl-sn-glycerol 3-phosphate | cytosol | 3.6.1.26 | WP_000750762.1 or SEE8A_RS34310 | -
PGSA120: Phosphatidylglycerol synthase (n-C12:0) | CDP-1,2-didodecanoylglycerol + Glycerol 3-phosphate => CMP + H+ + Phosphatidylglycerophosphate (didodecanoyl, n-C12:0) | cytosol | 2.7.8.5 | WP_001160192.1 or SEE8A_RS30680 | -
PGPP120: phosphatidylglycerol phosphate phosphatase (n-C14:0) | H2O + Phosphatidylglycerophosphate (didodecanoyl, n-C12:0) => Phosphatidylglycerol (didodecanoyl, n-C12:0) + phosphate | cytosol | 3.1.3.27 | (SEE8A_RS31345 or WP_000154063.1) or (SEE8A_RS41640 or WP_000948651.1) | -
PSSA120: Phosphatidylserine syntase (n-C12:0) | CDP-1,2-didodecanoylglycerol + L-serine => CMP + H+ + phosphatidylserine (didodecanoyl, n-C12:0) | cytosol | 2.7.8.8 | SEE8A_RS31020 | -
PSD120: Phosphatidylserine decarboxylase (n-C12:0) | H+ + phosphatidylserine (didodecanoyl, n-C12:0) => CO2 + phosphatidylethanolamine (didodecanoyl, n-C12:0) | cytosol | 4.1.1.65 | SEE8A_RS25385 | -
LPLIPAL1A120: Lysophospholipase L1 (2-acylglycerophosphotidate, n-C12:0) | 1-acyl-sn-glycerol 3-phosphate(2-) + H2O => laurate + Glycerol 3-phosphate + H+ | cytosol | 3.1.1.5 | WP_000487682.1 or SEE8A_RS43070 | -
G3PAT140: glycerol-3-phosphate acyltransferase (C14:0) | Glycerol 3-phosphate + Myristoyl-ACP (n-C14:0ACP) => 1-tetradecanoyl-sn-glycerol 3-phosphate + acyl carrier protein | cytosol | 2.3.1.15 | (WP_001272784.1 or SEE8A_RS29390) or (SEE8A_RS33860 and SEE8A_RS31745) | -
AGPAT140: 1-tetradecanoyl-sn-glycerol 3-phosphate O-acyltransferase (n-C14:0) | 1-tetradecanoyl-sn-glycerol 3-phosphate + Myristoyl-ACP (n-C14:0ACP) => acyl carrier protein + 1,2-ditetradecanoyl-sn-glycerol 3-phosphate | cytosol | 2.3.1.51 | WP_000965730.1 or SEE8A_RS33695 | -
LPLIPAL1A140: Lysophospholipase L1 (2-acylglycerophosphotidate, n-C14:0) | 1-tetradecanoyl-sn-glycerol 3-phosphate + H2O => Glycerol 3-phosphate + H+ + tetradecanoate (n-C14:0) | cytosol | 3.1.1.5 | WP_000487682.1 or SEE8A_RS43070 | -
G3PAT141: glycerol-3-phosphate acyltransferase (C14:1) | Glycerol 3-phosphate + cis-tetradec-7-enoyl-[acyl-carrier protein] (n-C14:1) => 1-tetradec-7-enoyl-sn-glycerol 3-phosphate + acyl carrier protein | cytosol | 2.3.1.15 | (WP_001272784.1 or SEE8A_RS29390) or (SEE8A_RS31745 and SEE8A_RS33860) | -
AGPAT141: 1-tetradec-7-enoyl-sn-glycerol 3-phosphate O-acyltransferase (n-C14:1) | 1-tetradec-7-enoyl-sn-glycerol 3-phosphate + cis-tetradec-7-enoyl-[acyl-carrier protein] (n-C14:1) => acyl carrier protein + 1,2-ditetradec-7-enoyl-sn-glycerol 3-phosphate | cytosol | 2.3.1.51 | SEE8A_RS33695 or WP_000965730.1 | -
DASYN141: CDP-diacylglycerol synthetase (n-C14:1) | CTP + H+ + 1,2-ditetradec-7-enoyl-sn-glycerol 3-phosphate => CDP-1,2-ditetradec-7-enoylglycerol + Diphosphate | cytosol | 2.7.7.41 | WP_000922422.1 or SEE8A_RS35580 | -
CDAPPA141: CDP-Diacylglycerol pyrophostatase (n-C14:1) | CDP-1,2-ditetradec-7-enoylglycerol + H2O => CMP + 2 H+ + 1,2-ditetradec-7-enoyl-sn-glycerol 3-phosphate | cytosol | 3.6.1.26 | SEE8A_RS34310 or WP_000750762.1 | -
PGSA141: Phosphatidylglycerol synthase (n-C14:1) | CDP-1,2-ditetradec-7-enoylglycerol + Glycerol 3-phosphate => CMP + H+ + Phosphatidylglycerophosphate (ditetradec-7-enoyl, n-C14:1) | cytosol | 2.7.8.5 | SEE8A_RS30680 or WP_001160192.1 | -
PGPP141: phosphatidylglycerol phosphate phosphatase (n-C14:1) | H2O + Phosphatidylglycerophosphate (ditetradec-7-enoyl, n-C14:1) => Phosphatidylglycerol (ditetradec-7-enoyl, n-C14:1) + phosphate | cytosol | 3.1.3.27 | (WP_000154063.1 or SEE8A_RS31345) or (WP_000948651.1 or SEE8A_RS41640) | -
PSSA141: Phosphatidylserine syntase (n-C14:1) | CDP-1,2-ditetradec-7-enoylglycerol + L-serine => CMP + H+ + phosphatidylserine (ditetradec-7-enoyl, n-C14:1) | cytosol | 2.7.8.8 | SEE8A_RS31020 | -
PSD141: Phosphatidylserine decarboxylase (n-C14:1) | H+ + phosphatidylserine (ditetradec-7-enoyl, n-C14:1) => CO2 + phosphatidylethanolamine (ditetradec-7-enoyl, n-C14:1) | cytosol | 4.1.1.65 | SEE8A_RS25385 | -
LPLIPAL1A141: Lysophospholipase L1 (2-acylglycerophosphotidate, n-C14:1) | 1-tetradec-7-enoyl-sn-glycerol 3-phosphate + H2O => Glycerol 3-phosphate + H+ + tetradecenoate (n-C14:1) | cytosol | 3.1.1.5 | SEE8A_RS43070 or WP_000487682.1 | -
G3PAT160: glycerol-3-phosphate acyltransferase (C16:0) | Glycerol 3-phosphate + Palmitoyl-ACP (n-C16:0ACP) => 1-hexadecanoyl-sn-glycerol 3-phosphate + acyl carrier protein | cytosol | 2.3.1.15 | (WP_001272784.1 or SEE8A_RS29390) or (SEE8A_RS33860 and SEE8A_RS31745) | -
ACOAAGPAT160: palmitoyl-1-acylglycerol-3-phosphate O-acyltransferase | 1-hexadecanoyl-sn-glycerol 3-phosphate + Palmitoyl-CoA (n-C16:0CoA) => CoA + 1,2-dihexadecanoyl-sn-glycerol 3-phosphate | cytosol | 2.3.1.51 | WP_000965730.1 or SEE8A_RS33695 | -
DASYN160: CDP-diacylglycerol synthetase (n-C16:0) | CTP + H+ + 1,2-dihexadecanoyl-sn-glycerol 3-phosphate => CDP-1,2-dihexadecanoylglycerol + Diphosphate | cytosol | 2.7.7.41 | SEE8A_RS35580 or WP_000922422.1 | -
CDAPPA160: CDP-Diacylglycerol pyrophostatase (n-C16:0) | CDP-1,2-dihexadecanoylglycerol + H2O => CMP + 2 H+ + 1,2-dihexadecanoyl-sn-glycerol 3-phosphate | cytosol | 3.6.1.26 | WP_000750762.1 or SEE8A_RS34310 | -
PGSA160: Phosphatidylglycerol synthase (n-C16:0) | CDP-1,2-dihexadecanoylglycerol + Glycerol 3-phosphate => CMP + H+ + Phosphatidylglycerophosphate (dihexadecanoyl, n-C16:0) | cytosol | 2.7.8.5 | WP_001160192.1 or SEE8A_RS30680 | -
PGPP160: phosphatidylglycerol phosphate phosphatase (n-C16:0) | H2O + Phosphatidylglycerophosphate (dihexadecanoyl, n-C16:0) => Phosphatidylglycerol (dihexadecanoyl, n-C16:0) + phosphate | cytosol | 3.1.3.27 | (WP_000154063.1 or SEE8A_RS31345) or (WP_000948651.1 or SEE8A_RS41640) | -
PSSA160: Phosphatidylserine syntase (n-C16:0) | CDP-1,2-dihexadecanoylglycerol + L-serine => CMP + H+ + phosphatidylserine (dihexadecanoyl, n-C16:0) | cytosol | 2.7.8.8 | SEE8A_RS31020 | -
PSD160: Phosphatidylserine decarboxylase (n-C16:0) | H+ + phosphatidylserine (dihexadecanoyl, n-C16:0) => CO2 + phosphatidylethanolamine (dihexadecanoyl, n-C16:0) | cytosol | 4.1.1.65 | SEE8A_RS25385 | -
AGPAT160: 1-hexadecanoyl-sn-glycerol 3-phosphate O-acyltransferase (n-C16:0) | 1-hexadecanoyl-sn-glycerol 3-phosphate + Palmitoyl-ACP (n-C16:0ACP) => acyl carrier protein + 1,2-dihexadecanoyl-sn-glycerol 3-phosphate | cytosol | 2.3.1.51 | SEE8A_RS33695 or WP_000965730.1 | -
LPLIPAL1A160: Lysophospholipase L1 (2-acylglycerophosphotidate, n-C16:0) | 1-hexadecanoyl-sn-glycerol 3-phosphate + H2O => Glycerol 3-phosphate + H+ + Hexadecanoate (n-C16:0) | cytosol | 3.1.1.5 | WP_000487682.1 or SEE8A_RS43070 | -
G3PAT161: glycerol-3-phosphate acyltransferase (C16:1) | Glycerol 3-phosphate + cis-hexadec-9-enoyl-[acyl-carrier protein] (n-C16:1) => 1-hexadec-9-enoyl-sn-glycerol 3-phosphate + acyl carrier protein | cytosol | 2.3.1.15 | (WP_001272784.1 or SEE8A_RS29390) or (SEE8A_RS31745 and SEE8A_RS33860) | -
AGPAT161: 1-hexadec-7-enoyl-sn-glycerol 3-phosphate O-acyltransferase (n-C16:1) | 1-hexadec-9-enoyl-sn-glycerol 3-phosphate + cis-hexadec-9-enoyl-[acyl-carrier protein] (n-C16:1) => acyl carrier protein + 1,2-dihexadec-9-enoyl-sn-glycerol 3-phosphate | cytosol | 2.3.1.51 | SEE8A_RS33695 or WP_000965730.1 | -
DASYN161: CDP-diacylglycerol synthetase (n-C16:1) | CTP + H+ + 1,2-dihexadec-9-enoyl-sn-glycerol 3-phosphate => CDP-1,2-dihexadec-9-enoylglycerol + Diphosphate | cytosol | 2.7.7.41 | SEE8A_RS35580 or WP_000922422.1 | -
CDAPPA161: CDP-Diacylglycerol pyrophostatase (n-C16:1) | CDP-1,2-dihexadec-9-enoylglycerol + H2O => CMP + 2 H+ + 1,2-dihexadec-9-enoyl-sn-glycerol 3-phosphate | cytosol | 3.6.1.26 | WP_000750762.1 or SEE8A_RS34310 | -
PGSA161: Phosphatidylglycerol synthase (n-C16:1) | CDP-1,2-dihexadec-9-enoylglycerol + Glycerol 3-phosphate => CMP + H+ + Phosphatidylglycerophosphate (dihexadec-9-enoyl, n-C16:1) | cytosol | 2.7.8.5 | SEE8A_RS30680 or WP_001160192.1 | -
PGPP161: phosphatidylglycerol phosphate phosphatase (n-C16:1) | H2O + Phosphatidylglycerophosphate (dihexadec-9-enoyl, n-C16:1) => Phosphatidylglycerol (dihexadec-9-enoyl, n-C16:1) + phosphate | cytosol | 3.1.3.27 | (SEE8A_RS31345 or WP_000154063.1) or (SEE8A_RS41640 or WP_000948651.1) | -
PSSA161: Phosphatidylserine syntase (n-C16:1) | CDP-1,2-dihexadec-9-enoylglycerol + L-serine => CMP + H+ + phosphatidylserine (dihexadec-9-enoyl, n-C16:1) | cytosol | 2.7.8.8 | SEE8A_RS31020 | -
PSD161: Phosphatidylserine decarboxylase (n-C16:1) | H+ + phosphatidylserine (dihexadec-9-enoyl, n-C16:1) => CO2 + phosphatidylethanolamine (dihexadec-9enoyl, n-C16:1) | cytosol | 4.1.1.65 | SEE8A_RS25385 | -
LPLIPAL1A161: Lysophospholipase L1 (2-acylglycerophosphotidate, n-C16:1) | 1-hexadec-9-enoyl-sn-glycerol 3-phosphate + H2O => Glycerol 3-phosphate + H+ + Hexadecenoate (n-C16:1) | cytosol | 3.1.1.5 | WP_000487682.1 or SEE8A_RS43070 | -
G3PAT180: glycerol-3-phosphate acyltransferase (C18:0) | Glycerol 3-phosphate + Octadecanoyl-ACP (n-C18:0ACP) => 1-octadecanoyl-sn-glycerol 3-phosphate + acyl carrier protein | cytosol | 2.3.1.15 | (SEE8A_RS29390 or WP_001272784.1) or (SEE8A_RS33860 and SEE8A_RS31745) | -
ACOAAGPAT180: stearoyl-1-acylglycerol-3-phosphate O-acyltransferase | 1-octadecanoyl-sn-glycerol 3-phosphate + Stearoyl-CoA (n-C18:0CoA) => CoA + 1,2-dioctadecanoyl-sn-glycerol 3-phosphate | cytosol | 2.3.1.51 | WP_000965730.1 or SEE8A_RS33695 | -
DASYN180: CDP-diacylglycerol synthetase (n-C18:0) | CTP + H+ + 1,2-dioctadecanoyl-sn-glycerol 3-phosphate => CDP-1,2-dioctadecanoylglycerol + Diphosphate | cytosol | 2.7.7.41 | SEE8A_RS35580 or WP_000922422.1 | -
CDAPPA180: CDP-Diacylglycerol pyrophostatase (n-C18:0) | CDP-1,2-dioctadecanoylglycerol + H2O => CMP + 2 H+ + 1,2-dioctadecanoyl-sn-glycerol 3-phosphate | cytosol | 3.6.1.26 | SEE8A_RS34310 or WP_000750762.1 | -
PGSA180: Phosphatidylglycerol synthase (n-C18:0) | CDP-1,2-dioctadecanoylglycerol + Glycerol 3-phosphate => CMP + H+ + Phosphatidylglycerophosphate (dioctadecanoyl, n-C18:0) | cytosol | 2.7.8.5 | WP_001160192.1 or SEE8A_RS30680 | -
PGPP180: phosphatidylglycerol phosphate phosphatase (n-C18:0) | H2O + Phosphatidylglycerophosphate (dioctadecanoyl, n-C18:0) => Phosphatidylglycerol (dioctadecanoyl, n-C18:0) + phosphate | cytosol | 3.1.3.27 | (WP_000154063.1 or SEE8A_RS31345) or (WP_000948651.1 or SEE8A_RS41640) | -
PSSA180: Phosphatidylserine syntase (n-C18:0) | CDP-1,2-dioctadecanoylglycerol + L-serine => CMP + H+ + phosphatidylserine (dioctadecanoyl, n-C18:0) | cytosol | 2.7.8.8 | SEE8A_RS31020 | -
PSD180: Phosphatidylserine decarboxylase (n-C18:0) | H+ + phosphatidylserine (dioctadecanoyl, n-C18:0) => CO2 + phosphatidylethanolamine (dioctadecanoyl, n-C18:0) | cytosol | 4.1.1.65 | SEE8A_RS25385 | -
AGPAT180: 1-octadecanoyl-sn-glycerol 3-phosphate O-acyltransferase (n-C18:0) | 1-octadecanoyl-sn-glycerol 3-phosphate + Octadecanoyl-ACP (n-C18:0ACP) => acyl carrier protein + 1,2-dioctadecanoyl-sn-glycerol 3-phosphate | cytosol | 2.3.1.51 | WP_000965730.1 or SEE8A_RS33695 | -
LPLIPAL1A180: Lysophospholipase L1 (2-acylglycerophosphotidate, n-C18:0) | 1-octadecanoyl-sn-glycerol 3-phosphate + H2O => Glycerol 3-phosphate + H+ + octadecanoate (n-C18:0) | cytosol | 3.1.1.5 | SEE8A_RS43070 or WP_000487682.1 | -
G3PAT181: glycerol-3-phosphate acyltransferase (C18:1) | Glycerol 3-phosphate + cis-octadec-11-enoyl-[acyl-carrier protein] (n-C18:1) => 1-octadec-11-enoyl-sn-glycerol 3-phosphate + acyl carrier protein | cytosol | 2.3.1.15 | (SEE8A_RS29390 or WP_001272784.1) or (SEE8A_RS31745 and SEE8A_RS33860) | -
AGPAT181: 1-octadec-7-enoyl-sn-glycerol 3-phosphate O-acyltransferase (n-C18:1) | 1-octadec-11-enoyl-sn-glycerol 3-phosphate + cis-octadec-11-enoyl-[acyl-carrier protein] (n-C18:1) => acyl carrier protein + 1,2-dioctadec-11-enoyl-sn-glycerol 3-phosphate | cytosol | 2.3.1.51 | SEE8A_RS33695 or WP_000965730.1 | -
DASYN181: CDP-diacylglycerol synthetase (n-C18:1) | CTP + H+ + 1,2-dioctadec-11-enoyl-sn-glycerol 3-phosphate => CDP-1,2-dioctadec-11-enoylglycerol + Diphosphate | cytosol | 2.7.7.41 | SEE8A_RS35580 or WP_000922422.1 | -
CDAPPA181: CDP-Diacylglycerol pyrophostatase (n-C18:1) | CDP-1,2-dioctadec-11-enoylglycerol + H2O => CMP + 2 H+ + 1,2-dioctadec-11-enoyl-sn-glycerol 3-phosphate | cytosol | 3.6.1.26 | SEE8A_RS34310 or WP_000750762.1 | -
PGSA181: Phosphatidylglycerol synthase (n-C18:1) | CDP-1,2-dioctadec-11-enoylglycerol + Glycerol 3-phosphate => CMP + H+ + Phosphatidylglycerophosphate (dioctadec-11-enoyl, n-C18:1) | cytosol | 2.7.8.5 | WP_001160192.1 or SEE8A_RS30680 | -
PGPP181: phosphatidylglycerol phosphate phosphatase (n-C18:1) | H2O + Phosphatidylglycerophosphate (dioctadec-11-enoyl, n-C18:1) => Phosphatidylglycerol (dioctadec-11-enoyl, n-C18:1) + phosphate | cytosol | 3.1.3.27 | (SEE8A_RS31345 or WP_000154063.1) or (SEE8A_RS41640 or WP_000948651.1) | -
PSSA181: Phosphatidylserine syntase (n-C18:1) | CDP-1,2-dioctadec-11-enoylglycerol + L-serine => CMP + H+ + phosphatidylserine (dioctadec-11-enoyl, n-C18:1) | cytosol | 2.7.8.8 | SEE8A_RS31020 | -
PSD181: Phosphatidylserine decarboxylase (n-C18:1) | H+ + phosphatidylserine (dioctadec-11-enoyl, n-C18:1) => CO2 + phosphatidylethanolamine (dioctadec-11-enoyl, n-C18:1) | cytosol | 4.1.1.65 | SEE8A_RS25385 | -
LPLIPAL1A181: Lysophospholipase L1 (2-acylglycerophosphotidate, n-C18:1) | 1-octadec-11-enoyl-sn-glycerol 3-phosphate + H2O => Glycerol 3-phosphate + H+ + octadecenoate (n-C18:1) | cytosol | 3.1.1.5 | SEE8A_RS43070 or WP_000487682.1 | -
G3PATAI15: anteisopentadecanoyl-glycerol-3-phosphate O-acyltransferase | fa4coa,Anteiso-C15:0 CoA Anteisopentadecanoyl-CoA + Glycerol 3-phosphate + H+ => 1-anteisopentadecanoyl-sn-glycerol 3-phosphate (12-methyl-tetradecanoyl, anteiso-C15) + CoA | cytosol | 2.3.1.15 | (WP_001272784.1 or SEE8A_RS29390) or (SEE8A_RS33860 and SEE8A_RS31745) | -
ACOAAGPATAI15: anteisopentadecanoyl-1-acylglycerol-3-phosphate O-acyltransferase | 1-anteisopentadecanoyl-sn-glycerol 3-phosphate (12-methyl-tetradecanoyl, anteiso-C15) + fa4coa,Anteiso-C15:0 CoA Anteisopentadecanoyl-CoA => CoA + H+ + 1,2-dianteisopentadecanoyl-sn-glycerol 3-phosphate (12-methyl-tetradecanoyl, anteiso-C15) | cytosol | 2.3.1.51 | SEE8A_RS33695 or WP_000965730.1 | -
DASYNAI15: anteisopentadecanoyl-phosphatidate cytidylyltransferase | CTP + H+ + 1,2-dianteisopentadecanoyl-sn-glycerol 3-phosphate (12-methyl-tetradecanoyl, anteiso-C15) => CDP-1,2-dianteisopentadecanoylglycerol (12-methyl-tetradecanoyl, anteiso-C15) + Diphosphate | cytosol | 2.7.7.41 | SEE8A_RS35580 or WP_000922422.1 | -
PGSAAI15: anteisopentadecanoyl-CDPdiacylglycerolsn-glycerol-3-phosphate 3-phosphatidyltransferase | CDP-1,2-dianteisopentadecanoylglycerol (12-methyl-tetradecanoyl, anteiso-C15) + Glycerol 3-phosphate => CMP + H+ + Phosphatidylglycerophosphate (12-methyl-tetradecanoyl, anteiso-C15) | cytosol | 2.7.8.5 | SEE8A_RS30680 or WP_001160192.1 | -
PGPPAI15: anteisopentadecanoyl-Phosphatidylglycerophosphate phosphohydrolase | H2O + Phosphatidylglycerophosphate (12-methyl-tetradecanoyl, anteiso-C15) => Phosphatidylglycerol (12-methyl-tetradecanoyl, anteiso-C15) + phosphate | cytosol | 3.1.3.27 | (WP_000154063.1 or SEE8A_RS31345) or (SEE8A_RS41640 or WP_000948651.1) | -
PSSAAI15: anteisopentadecanoyl-CDPdiacylglycerol-serine O-phosphatidyltransferase | CDP-1,2-dianteisopentadecanoylglycerol (12-methyl-tetradecanoyl, anteiso-C15) + L-serine => CMP + H+ + Phosphatidylserine (12-methyl-tetradecanoyl, anteiso-C15) | cytosol | 2.7.8.8 | SEE8A_RS31020 | -
PSDAI15: anteisopentadecanoyl-phosphatidylserine decarboxylase | H+ + Phosphatidylserine (12-methyl-tetradecanoyl, anteiso-C15) => CO2 + Phosphatidylethanolamine (12-methyl-tetradecanoyl, anteiso-C15) | cytosol | 4.1.1.65 | SEE8A_RS25385 | -
G3PATAI17: anteisoheptadecanoyl-glycerol-3-phosphate O-acyltransferase | fa12coa,Anteiso-C17:0 CoA Anteisoheptadecanoyl-CoA + Glycerol 3-phosphate => 1-anteisoheptadecanoyl-sn-glycerol 3-phosphate (14-methyl-hexadecanoyl, anteiso-C17) + CoA | cytosol | 2.3.1.15 | (WP_001272784.1 or SEE8A_RS29390) or (SEE8A_RS31745 and SEE8A_RS33860) | -
ACOAAGPATAI17: anteisoheptadecanoyl-1-acylglycerol-3-phosphate O-acyltransferase | 1-anteisoheptadecanoyl-sn-glycerol 3-phosphate (14-methyl-hexadecanoyl, anteiso-C17) + fa12coa,Anteiso-C17:0 CoA Anteisoheptadecanoyl-CoA => CoA + 1,2-dianteisoheptadecanoyl-sn-glycerol 3-phosphate (14-methyl-hexadecanoyl, anteiso-C17) | cytosol | 2.3.1.51 | SEE8A_RS33695 or WP_000965730.1 | -
DASYNAI17: anteisoheptadecanoyl-phosphatidate cytidylyltransferase | CTP + H+ + 1,2-dianteisoheptadecanoyl-sn-glycerol 3-phosphate (14-methyl-hexadecanoyl, anteiso-C17) => CDP-1,2-dianteisoheptadecanoylglycerol (14-methyl-hexadecanoyl, anteiso-C17) + Diphosphate | cytosol | 2.7.7.41 | WP_000922422.1 or SEE8A_RS35580 | -
PGSAAI17: anteisoheptadecanoyl-CDPdiacylglycerolsn-glycerol-3-phosphate 3-phosphatidyltransferase | CDP-1,2-dianteisoheptadecanoylglycerol (14-methyl-hexadecanoyl, anteiso-C17) + Glycerol 3-phosphate => CMP + H+ + Phosphatidylglycerophosphate (14-methyl-hexadecanoyl, anteiso-C17) | cytosol | 2.7.8.5 | WP_001160192.1 or SEE8A_RS30680 | -
PGPPAI17: anteisoheptadecanoyl-Phosphatidylglycerophosphate phosphohydrolase | H2O + Phosphatidylglycerophosphate (14-methyl-hexadecanoyl, anteiso-C17) => Phosphatidylglycerol (14-methyl-hexadecanoyl, anteiso-C17) + phosphate | cytosol | 3.1.3.27 | (WP_000154063.1 or SEE8A_RS31345) or (SEE8A_RS41640 or WP_000948651.1) | -
PSSAAI17: anteisoheptadecanoyl-CDPdiacylglycerol-serine O-phosphatidyltransferase | CDP-1,2-dianteisoheptadecanoylglycerol (14-methyl-hexadecanoyl, anteiso-C17) + L-serine => CMP + H+ + Phosphatidylserine (14-methyl-hexadecanoyl, anteiso-C17) | cytosol | 2.7.8.8 | SEE8A_RS31020 | -